# Cardiolipin Biosynthesis CL(16:1(9Z)/18:1(9Z)/18:2(9Z,12Z)/18:1(11Z)) (SMP0077911, PW078927)

Organism: Bos taurus
Category: Metabolite Pathway / Metabolic
Propagated by homology from SMP0027713

## Summary
Cardiolipin (CL) is an important component of the inner mitochondrial membrane where it constitutes about 20% of the total lipid composition. It is essential for the optimal function of numerous enzymes that are involved in mitochondrial energy metabolism. (Wikipedia) Cardiolipin biosynthesis occurs mainly in the mitochondria, but there also exists an alternative synthesis route for CDP-diacylglycerol that takes place in the endoplasmic reticulum. This second route may supplement this pathway. All membrane-localized enzymes are coloured dark green in the image. First, dihydroxyacetone phosphate (or glycerone phosphate) from glycolysis is used by the cytosolic enzyme glycerol-3-phosphate dehydrogenase [NAD(+)] to synthesize sn-glycerol 3-phosphate. Second, the mitochondrial outer membrane enzyme glycerol-3-phosphate acyltransferase esterifies an acyl-group to the sn-1 position of sn-glycerol 3-phosphate to form 1-acyl-sn-glycerol 3-phosphate (lysophosphatidic acid or LPA). Third, the enzyme 1-acyl-sn-glycerol-3-phosphate acyltransferase converts LPA into phosphatidic acid (PA or 1,2-diacyl-sn-glycerol 3-phosphate) by esterifying an acyl-group to the sn-2 position of the glycerol backbone. PA is then transferred to the inner mitochondrial membrane to continue cardiolipin synthesis. Fourth, magnesium-dependent phosphatidate cytidylyltransferase catalyzes the conversion of PA into CDP-diacylglycerol. Fifth, CDP-diacylglycerol--glycerol-3-phosphate 3-phosphatidyltransferase synthesizes phosphatidylglycerophosphate (PGP). Sixth, phosphatidylglycerophosphatase and protein-tyrosine phosphatase dephosphorylates PGP to form phosphatidylglycerol (PG). Last, cardiolipin synthase catalyzes the synthesis of cardiolipin by transferring a phosphatidyl group from a second CDP-diacylglycerol to PG. It requires a divalent metal cation cofactor.

## Steps
1. NADH + Dihydroxyacetone phosphate + Hydrogen Ion => NAD + Glycerol 3-phosphate; catalysed by Glycerol-3-phosphate dehydrogenase [NAD(+)], cytoplasmic (GPD1)
2. Palmitoleyl-CoA + Glycerol 3-phosphate => Coenzyme A + LPA(16:1(9Z)/0:0); catalysed by Dihydroxyacetone phosphate acyltransferase (GNPAT)
3. LPA(16:1(9Z)/0:0) + Oleoyl-CoA => PA(16:1(9Z)/18:1(9Z)) + Coenzyme A; catalysed by 1-acyl-sn-glycerol-3-phosphate acyltransferase delta (AGPAT4)
4. Transport: PA(16:1(9Z)/18:1(9Z)) [Mitochondrial Outer Membrane] => PA(16:1(9Z)/18:1(9Z)) [Mitochondrial Inner Membrane]
5. PA(16:1(9Z)/18:1(9Z)) + Cytidine triphosphate => Pyrophosphate + CDP-DG(16:1(9Z)/18:1(9Z)); catalysed by Phosphatidate cytidylyltransferase 2 (CDS2); EC 2.7.7.41
6. Glycerol 3-phosphate + CDP-DG(16:1(9Z)/18:1(9Z)) => Cytidine monophosphate + PGP(16:1(9Z)/18:1(9Z)); catalysed by CDP-diacylglycerol--glycerol-3-phosphate 3-phosphatidyltransferase, mitochondrial (PGS1); EC 2.7.8.5
7. Water + PGP(16:1(9Z)/18:1(9Z)) => PG(16:1(9Z)/18:1(9Z)) + Phosphate; catalysed by Protein tyrosine phosphatase, mitochondrial 1 (PTPMT1)
8. CDP-DG(18:2(9Z,12Z)/18:1(11Z)) + PG(16:1(9Z)/18:1(9Z)) => Cytidine monophosphate + CL(16:1(9Z)/18:1(9Z)/18:2(9Z,12Z)/18:1(11Z)); catalysed by CRLS1 protein (CRLS1)

## Linked pathways
Glycolysis via Dihydroxyacetone phosphate

## Proteins
Glycerol-3-phosphate dehydrogenase [NAD(+)], cytoplasmic (GPD1, Q5EA88); Phosphatidate cytidylyltransferase 2 (CDS2, A0JNC1); Dihydroxyacetone phosphate acyltransferase (GNPAT, A4IF87); CDP-diacylglycerol--glycerol-3-phosphate 3-phosphatidyltransferase, mitochondrial (PGS1, Q2KJ28); CRLS1 protein (CRLS1, A5PJS7); Protein tyrosine phosphatase, mitochondrial 1 (PTPMT1, Q2NKZ7); 1-acyl-sn-glycerol-3-phosphate acyltransferase delta (AGPAT4, Q5E9R2)

## Metabolites
CDP-DG(16:1(9Z)/18:1(9Z)); CDP-DG(18:2(9Z,12Z)/18:1(11Z)); CL(16:1(9Z)/18:1(9Z)/18:2(9Z,12Z)/18:1(11Z)); Coenzyme A; Cytidine monophosphate; Cytidine triphosphate; Dihydroxyacetone phosphate; Glycerol 3-phosphate; Hydrogen Ion; LPA(16:1(9Z)/0:0); NAD; NADH; Oleoyl-CoA; PA(16:1(9Z)/18:1(9Z)); PG(16:1(9Z)/18:1(9Z)); PGP(16:1(9Z)/18:1(9Z)); Palmitoleyl-CoA; Phosphate; Pyrophosphate; Water

## References
PMID 22409430, PMID 16305752, PMID 19393038